Glycerophospholipid metabolism in Haemophilus influenzae PittEE (part 1 of 2)
Subsystem of AGORA2 Haemophilus influenzae PittEE, a genome-scale metabolic model of Haemophilus influenzae PittEE, version 2.01. It holds 174 reactions and 18 genes.
Reactions are grouped by the subsystem they have in other AGORA2 strains.

1. 14-methyl-hexa-decanoyl-ACP[acyl-carrier-protein] transferase, EC 2.3.1.180
   14-methyl-hexa-decanoyl-ACP + Coenzyme A ⇌ acyl carrier protein + fa12coa,Anteiso-C17:0 CoA Anteisoheptadecanoyl-CoA  (cytoplasm)
   Genes: Haemophilus_influenzae_PittEE__.RAST.CDS.503

2. 2-methylbutanoyl-CoA[acyl-carrier-protein] transferase, EC 2.3.1.180
   2-methylbutanoyl-CoA(4-) + acyl carrier protein ⇌ 2-methylbutanoyl-ACP,2-methylbutyryl-ACP + Coenzyme A  (cytoplasm)
   Genes: Haemophilus_influenzae_PittEE__.RAST.CDS.503

3. 12-methyl-tetra-decanoyl-ACP[acyl-carrier-protein] transferase, EC 2.3.1.180
   12-methyl-tetra-decanoyl-ACP + Coenzyme A ⇌ acyl carrier protein + fa4coa,Anteiso-C15:0 CoA Anteisopentadecanoyl-CoA  (cytoplasm)
   Genes: Haemophilus_influenzae_PittEE__.RAST.CDS.503

4. 2-methylpropionyl-CoA[acyl-carrier-protein] transferase, EC 2.3.1.180
   acyl carrier protein + isobutyryl-CoA(4-) ⇌ 2-methylpropionyl-ACP,isobutyryl-ACP + Coenzyme A  (cytoplasm)
   Genes: Haemophilus_influenzae_PittEE__.RAST.CDS.503

5. 14-methyl-pentadecanoyl-ACP[acyl-carrier-protein] transferase, EC 2.3.1.180
   14-methyl-pentadecanoyl-ACP + Coenzyme A ⇌ acyl carrier protein + fa6coa,Iso-C16:0 CoA Isohexadecanoyl-CoA  (cytoplasm)
   Genes: Haemophilus_influenzae_PittEE__.RAST.CDS.503

6. 15-methyl-hexa-decanoyl-ACP[acyl-carrier-protein] transferase, EC 2.3.1.180
   15-methyl-hexa-decanoyl-ACP + Coenzyme A ⇌ acyl carrier protein + fa11coa, Iso-C17:0 CoA Isoheptadecanoyl-CoA  (cytoplasm)
   Genes: Haemophilus_influenzae_PittEE__.RAST.CDS.503

7. 13-methyl-tetra-decanoyl-ACP[acyl-carrier-protein] transferase, EC 2.3.1.180
   13-methyl-tetra-decanoyl-ACP + Coenzyme A ⇌ acyl carrier protein + fa3coa,Iso-C15:0 CoA Isopentadecanoyl-CoA  (cytoplasm)
   Genes: Haemophilus_influenzae_PittEE__.RAST.CDS.503

8. 12-methyl-tridecanoyl-ACP[acyl-carrier-protein] transferase, EC 2.3.1.180
   12-methyl-tridecanoyl-ACP + Coenzyme A ⇌ acyl carrier protein + fa1coa,Iso-C14:0 CoA Isotetradecanoyl-CoA  (cytoplasm)
   Genes: Haemophilus_influenzae_PittEE__.RAST.CDS.503

9. 3-methylbutanoyl-CoA[acyl-carrier-protein] transferase, EC 2.3.1.180
   acyl carrier protein + Isovaleryl-CoA ⇌ 3-methylbutanoyl-ACP,isovaleryl-ACP + Coenzyme A  (cytoplasm)
   Genes: Haemophilus_influenzae_PittEE__.RAST.CDS.503

10. hexadecanoyl-ACP[acyl-carrier-protein] transferase, EC 2.3.1.180
   Coenzyme A + Palmitoyl-ACP (n-C16:0ACP) ⇌ acyl carrier protein + Palmitoyl-CoA (n-C16:0CoA)  (cytoplasm)
   Genes: Haemophilus_influenzae_PittEE__.RAST.CDS.503

11. stearyl-ACP[acyl-carrier-protein] transferase, EC 2.3.1.180
   Coenzyme A + Octadecanoyl-ACP (n-C18:0ACP) ⇌ acyl carrier protein + Stearoyl-CoA (n-C18:0CoA)  (cytoplasm)
   Genes: Haemophilus_influenzae_PittEE__.RAST.CDS.503

12. tetradecanoyl-ACP[acyl-carrier-protein] transferase, EC 2.3.1.180
   Coenzyme A + Myristoyl-ACP (n-C14:0ACP) ⇌ acyl carrier protein + Tetradecanoyl-CoA (n-C14:0CoA)  (cytoplasm)
   Genes: Haemophilus_influenzae_PittEE__.RAST.CDS.503

13. myristoyl-1-acylglycerol-3-phosphate O-acyltransferase, EC 2.3.1.51
   1-tetradecanoyl-sn-glycerol 3-phosphate + Tetradecanoyl-CoA (n-C14:0CoA) → Coenzyme A + 1,2-ditetradecanoyl-sn-glycerol 3-phosphate  (cytoplasm)
   Genes: Haemophilus_influenzae_PittEE__.RAST.CDS.1706

14. CDP-diacylglycerol synthetase (n-C14:0), EC 2.7.7.41
   CTP + proton + 1,2-ditetradecanoyl-sn-glycerol 3-phosphate → CDP-1,2-ditetradecanoylglycerol + Diphosphate  (cytoplasm)
   Genes: Haemophilus_influenzae_PittEE__.RAST.CDS.1497

15. Phosphatidylglycerol synthase (n-C14:0), EC 2.7.8.5
   CDP-1,2-ditetradecanoylglycerol + Glycerol 3-phosphate → CMP + proton + Phosphatidylglycerophosphate (ditetradecanoyl, n-C14:0)  (cytoplasm)
   Genes: Haemophilus_influenzae_PittEE__.RAST.CDS.536

16. phosphatidylglycerol phosphate phosphatase (n-C14:0), EC 3.1.3.27
   Water + Phosphatidylglycerophosphate (ditetradecanoyl, n-C14:0) → Phosphatidylglycerol (ditetradecanoyl, n-C14:0) + hydrogenphosphate  (cytoplasm)
   Genes: Haemophilus_influenzae_PittEE__.RAST.CDS.1038 or Haemophilus_influenzae_PittEE__.RAST.CDS.437

17. Phosphatidylserine syntase (n-C14:0), EC 2.7.8.8
   CDP-1,2-ditetradecanoylglycerol + L-serine → CMP + proton + phosphatidylserine (ditetradecanoyl, n-C14:0)  (cytoplasm)
   Genes: Haemophilus_influenzae_PittEE__.RAST.CDS.172

18. Phosphatidylserine decarboxylase (n-C14:0), EC 4.1.1.65
   proton + phosphatidylserine (ditetradecanoyl, n-C14:0) → Carbon dioxide + phosphatidylethanolamine (ditetradecanoyl, n-C14:0)  (cytoplasm)
   Genes: Haemophilus_influenzae_PittEE__.RAST.CDS.498

19. stearoyl-1-acylglycerol-3-phosphate O-acyltransferase, EC 2.3.1.51
   1-octadecanoyl-sn-glycerol 3-phosphate + Stearoyl-CoA (n-C18:0CoA) → Coenzyme A + 1,2-dioctadecanoyl-sn-glycerol 3-phosphate  (cytoplasm)
   Genes: Haemophilus_influenzae_PittEE__.RAST.CDS.1706

20. CDP-diacylglycerol synthetase (n-C18:0), EC 2.7.7.41
   CTP + proton + 1,2-dioctadecanoyl-sn-glycerol 3-phosphate → CDP-1,2-dioctadecanoylglycerol + Diphosphate  (cytoplasm)
   Genes: Haemophilus_influenzae_PittEE__.RAST.CDS.1497

21. Phosphatidylglycerol synthase (n-C18:0), EC 2.7.8.5
   CDP-1,2-dioctadecanoylglycerol + Glycerol 3-phosphate → CMP + proton + Phosphatidylglycerophosphate (dioctadecanoyl, n-C18:0)  (cytoplasm)
   Genes: Haemophilus_influenzae_PittEE__.RAST.CDS.536

22. phosphatidylglycerol phosphate phosphatase (n-C18:0), EC 3.1.3.27
   Water + Phosphatidylglycerophosphate (dioctadecanoyl, n-C18:0) → Phosphatidylglycerol (dioctadecanoyl, n-C18:0) + hydrogenphosphate  (cytoplasm)
   Genes: Haemophilus_influenzae_PittEE__.RAST.CDS.1038 or Haemophilus_influenzae_PittEE__.RAST.CDS.437

23. stearoyl-cardiolipin synthase, EC 2.7.8.-
   2 Phosphatidylglycerol (dioctadecanoyl, n-C18:0) ⇌ cardiolipin (tetraoctadecanoyl, n-C18:0) + Glycerol  (cytoplasm)

24. anteisoheptadecanoyl-cardiolipin synthase, EC 2.7.8.-
   2 Phosphatidylglycerol (14-methyl-hexadecanoyl, anteiso-C17) ⇌ cardiolipin (14-methyl-hexadecanoyl, anteiso-C17) + Glycerol  (cytoplasm)

25. isoheptadecanoyl-cardiolipin synthase, EC 2.7.8.-
   2 Phosphatidylglycerol (15-methyl-hexadecanoyl, iso-C17) ⇌ cardiolipin (15-methyl-hexadecanoyl, iso-C17) + Glycerol  (cytoplasm)

26. Glycerol Kinase, EC 2.7.1.30
   ATP + Glycerol → ADP + Glycerol 3-phosphate + proton  (cytoplasm)
   Genes: Haemophilus_influenzae_PittEE__.RAST.CDS.1764

27. glycerol-3-phosphate acyltransferase (C12:0), EC 2.3.1.15
   Dodecanoyl-ACP (n-C12:0ACP) + Glycerol 3-phosphate → 1-acyl-sn-glycerol 3-phosphate(2-) + acyl carrier protein  (cytoplasm)
   Genes: Haemophilus_influenzae_PittEE__.RAST.CDS.1688 or (Haemophilus_influenzae_PittEE__.RAST.CDS.347 and unknown gene)

28. 1-tetradecanoyl-sn-glycerol 3-phosphate O-acyltransferase (n-C12:0), EC 2.3.1.51
   1-acyl-sn-glycerol 3-phosphate(2-) + Dodecanoyl-ACP (n-C12:0ACP) → acyl carrier protein + 1,2-didodecanoyl-sn-glycerol 3-phosphate  (cytoplasm)
   Genes: Haemophilus_influenzae_PittEE__.RAST.CDS.1706

29. CDP-diacylglycerol synthetase (n-C12:0), EC 2.7.7.41
   CTP + proton + 1,2-didodecanoyl-sn-glycerol 3-phosphate → CDP-1,2-didodecanoylglycerol + Diphosphate  (cytoplasm)
   Genes: Haemophilus_influenzae_PittEE__.RAST.CDS.1497

30. Phosphatidylglycerol synthase (n-C12:0), EC 2.7.8.5
   CDP-1,2-didodecanoylglycerol + Glycerol 3-phosphate → CMP + proton + Phosphatidylglycerophosphate (didodecanoyl, n-C12:0)  (cytoplasm)
   Genes: Haemophilus_influenzae_PittEE__.RAST.CDS.536

31. phosphatidylglycerol phosphate phosphatase (n-C14:0), EC 3.1.3.27
   Water + Phosphatidylglycerophosphate (didodecanoyl, n-C12:0) → Phosphatidylglycerol (didodecanoyl, n-C12:0) + hydrogenphosphate  (cytoplasm)
   Genes: Haemophilus_influenzae_PittEE__.RAST.CDS.1038 or Haemophilus_influenzae_PittEE__.RAST.CDS.437

32. Phosphatidylserine syntase (n-C12:0), EC 2.7.8.8
   CDP-1,2-didodecanoylglycerol + L-serine → CMP + proton + phosphatidylserine (didodecanoyl, n-C12:0)  (cytoplasm)
   Genes: Haemophilus_influenzae_PittEE__.RAST.CDS.172

33. Phosphatidylserine decarboxylase (n-C12:0), EC 4.1.1.65
   proton + phosphatidylserine (didodecanoyl, n-C12:0) → Carbon dioxide + phosphatidylethanolamine (didodecanoyl, n-C12:0)  (cytoplasm)
   Genes: Haemophilus_influenzae_PittEE__.RAST.CDS.498

34. Lysophospholipase L1 (2-acylglycerophosphotidate, n-C12:0), EC 3.1.1.5
   1-acyl-sn-glycerol 3-phosphate(2-) + Water → laurate + Glycerol 3-phosphate + proton  (cytoplasm)
   Genes: Haemophilus_influenzae_PittEE__.RAST.CDS.1811

35. glycerol-3-phosphate acyltransferase (C14:0), EC 2.3.1.15
   Glycerol 3-phosphate + Myristoyl-ACP (n-C14:0ACP) → 1-tetradecanoyl-sn-glycerol 3-phosphate + acyl carrier protein  (cytoplasm)
   Genes: Haemophilus_influenzae_PittEE__.RAST.CDS.1688 or (unknown gene and Haemophilus_influenzae_PittEE__.RAST.CDS.347)

36. 1-tetradecanoyl-sn-glycerol 3-phosphate O-acyltransferase (n-C14:0), EC 2.3.1.51
   1-tetradecanoyl-sn-glycerol 3-phosphate + Myristoyl-ACP (n-C14:0ACP) → acyl carrier protein + 1,2-ditetradecanoyl-sn-glycerol 3-phosphate  (cytoplasm)
   Genes: Haemophilus_influenzae_PittEE__.RAST.CDS.1706

37. Lysophospholipase L1 (2-acylglycerophosphotidate, n-C14:0), EC 3.1.1.5
   1-tetradecanoyl-sn-glycerol 3-phosphate + Water → Glycerol 3-phosphate + proton + tetradecanoate (n-C14:0)  (cytoplasm)
   Genes: Haemophilus_influenzae_PittEE__.RAST.CDS.1811

38. glycerol-3-phosphate acyltransferase (C14:1), EC 2.3.1.15
   Glycerol 3-phosphate + cis-tetradec-7-enoyl-[acyl-carrier protein] (n-C14:1) → 1-tetradec-7-enoyl-sn-glycerol 3-phosphate + acyl carrier protein  (cytoplasm)
   Genes: Haemophilus_influenzae_PittEE__.RAST.CDS.1688 or (Haemophilus_influenzae_PittEE__.RAST.CDS.347 and unknown gene)

39. 1-tetradec-7-enoyl-sn-glycerol 3-phosphate O-acyltransferase (n-C14:1), EC 2.3.1.51
   1-tetradec-7-enoyl-sn-glycerol 3-phosphate + cis-tetradec-7-enoyl-[acyl-carrier protein] (n-C14:1) → acyl carrier protein + 1,2-ditetradec-7-enoyl-sn-glycerol 3-phosphate  (cytoplasm)
   Genes: Haemophilus_influenzae_PittEE__.RAST.CDS.1706

40. CDP-diacylglycerol synthetase (n-C14:1), EC 2.7.7.41
   CTP + proton + 1,2-ditetradec-7-enoyl-sn-glycerol 3-phosphate → CDP-1,2-ditetradec-7-enoylglycerol + Diphosphate  (cytoplasm)
   Genes: Haemophilus_influenzae_PittEE__.RAST.CDS.1497

41. Phosphatidylglycerol synthase (n-C14:1), EC 2.7.8.5
   CDP-1,2-ditetradec-7-enoylglycerol + Glycerol 3-phosphate → CMP + proton + Phosphatidylglycerophosphate (ditetradec-7-enoyl, n-C14:1)  (cytoplasm)
   Genes: Haemophilus_influenzae_PittEE__.RAST.CDS.536

42. phosphatidylglycerol phosphate phosphatase (n-C14:1), EC 3.1.3.27
   Water + Phosphatidylglycerophosphate (ditetradec-7-enoyl, n-C14:1) → Phosphatidylglycerol (ditetradec-7-enoyl, n-C14:1) + hydrogenphosphate  (cytoplasm)
   Genes: Haemophilus_influenzae_PittEE__.RAST.CDS.1038 or Haemophilus_influenzae_PittEE__.RAST.CDS.437

43. Phosphatidylserine syntase (n-C14:1), EC 2.7.8.8
   CDP-1,2-ditetradec-7-enoylglycerol + L-serine → CMP + proton + phosphatidylserine (ditetradec-7-enoyl, n-C14:1)  (cytoplasm)
   Genes: Haemophilus_influenzae_PittEE__.RAST.CDS.172

44. Phosphatidylserine decarboxylase (n-C14:1), EC 4.1.1.65
   proton + phosphatidylserine (ditetradec-7-enoyl, n-C14:1) → Carbon dioxide + phosphatidylethanolamine (ditetradec-7-enoyl, n-C14:1)  (cytoplasm)
   Genes: Haemophilus_influenzae_PittEE__.RAST.CDS.498

45. Lysophospholipase L1 (2-acylglycerophosphotidate, n-C14:1), EC 3.1.1.5
   1-tetradec-7-enoyl-sn-glycerol 3-phosphate + Water → Glycerol 3-phosphate + proton + tetradecenoate (n-C14:1)  (cytoplasm)
   Genes: Haemophilus_influenzae_PittEE__.RAST.CDS.1811

46. glycerol-3-phosphate acyltransferase (C16:0), EC 2.3.1.15
   Glycerol 3-phosphate + Palmitoyl-ACP (n-C16:0ACP) → 1-hexadecanoyl-sn-glycerol 3-phosphate + acyl carrier protein  (cytoplasm)
   Genes: Haemophilus_influenzae_PittEE__.RAST.CDS.1688 or (Haemophilus_influenzae_PittEE__.RAST.CDS.347 and unknown gene)

47. palmitoyl-1-acylglycerol-3-phosphate O-acyltransferase, EC 2.3.1.51
   1-hexadecanoyl-sn-glycerol 3-phosphate + Palmitoyl-CoA (n-C16:0CoA) → Coenzyme A + 1,2-dihexadecanoyl-sn-glycerol 3-phosphate  (cytoplasm)
   Genes: Haemophilus_influenzae_PittEE__.RAST.CDS.1706

48. CDP-diacylglycerol synthetase (n-C16:0), EC 2.7.7.41
   CTP + proton + 1,2-dihexadecanoyl-sn-glycerol 3-phosphate → CDP-1,2-dihexadecanoylglycerol + Diphosphate  (cytoplasm)
   Genes: Haemophilus_influenzae_PittEE__.RAST.CDS.1497

49. Phosphatidylglycerol synthase (n-C16:0), EC 2.7.8.5
   CDP-1,2-dihexadecanoylglycerol + Glycerol 3-phosphate → CMP + proton + Phosphatidylglycerophosphate (dihexadecanoyl, n-C16:0)  (cytoplasm)
   Genes: Haemophilus_influenzae_PittEE__.RAST.CDS.536

50. phosphatidylglycerol phosphate phosphatase (n-C16:0), EC 3.1.3.27
   Water + Phosphatidylglycerophosphate (dihexadecanoyl, n-C16:0) → Phosphatidylglycerol (dihexadecanoyl, n-C16:0) + hydrogenphosphate  (cytoplasm)
   Genes: Haemophilus_influenzae_PittEE__.RAST.CDS.1038 or Haemophilus_influenzae_PittEE__.RAST.CDS.437

51. Phosphatidylserine syntase (n-C16:0), EC 2.7.8.8
   CDP-1,2-dihexadecanoylglycerol + L-serine → CMP + proton + phosphatidylserine (dihexadecanoyl, n-C16:0)  (cytoplasm)
   Genes: Haemophilus_influenzae_PittEE__.RAST.CDS.172

52. Phosphatidylserine decarboxylase (n-C16:0), EC 4.1.1.65
   proton + phosphatidylserine (dihexadecanoyl, n-C16:0) → Carbon dioxide + phosphatidylethanolamine (dihexadecanoyl, n-C16:0)  (cytoplasm)
   Genes: Haemophilus_influenzae_PittEE__.RAST.CDS.498

53. 1-hexadecanoyl-sn-glycerol 3-phosphate O-acyltransferase (n-C16:0), EC 2.3.1.51
   1-hexadecanoyl-sn-glycerol 3-phosphate + Palmitoyl-ACP (n-C16:0ACP) → acyl carrier protein + 1,2-dihexadecanoyl-sn-glycerol 3-phosphate  (cytoplasm)
   Genes: Haemophilus_influenzae_PittEE__.RAST.CDS.1706

54. Lysophospholipase L1 (2-acylglycerophosphotidate, n-C16:0), EC 3.1.1.5
   1-hexadecanoyl-sn-glycerol 3-phosphate + Water → Glycerol 3-phosphate + proton + Hexadecanoate (n-C16:0)  (cytoplasm)
   Genes: Haemophilus_influenzae_PittEE__.RAST.CDS.1811

55. glycerol-3-phosphate acyltransferase (C16:1), EC 2.3.1.15
   Glycerol 3-phosphate + cis-hexadec-9-enoyl-[acyl-carrier protein] (n-C16:1) → 1-hexadec-9-enoyl-sn-glycerol 3-phosphate + acyl carrier protein  (cytoplasm)
   Genes: Haemophilus_influenzae_PittEE__.RAST.CDS.1688 or (unknown gene and Haemophilus_influenzae_PittEE__.RAST.CDS.347)

56. 1-hexadec-7-enoyl-sn-glycerol 3-phosphate O-acyltransferase (n-C16:1), EC 2.3.1.51
   1-hexadec-9-enoyl-sn-glycerol 3-phosphate + cis-hexadec-9-enoyl-[acyl-carrier protein] (n-C16:1) → acyl carrier protein + 1,2-dihexadec-9-enoyl-sn-glycerol 3-phosphate  (cytoplasm)
   Genes: Haemophilus_influenzae_PittEE__.RAST.CDS.1706

57. CDP-diacylglycerol synthetase (n-C16:1), EC 2.7.7.41
   CTP + proton + 1,2-dihexadec-9-enoyl-sn-glycerol 3-phosphate → CDP-1,2-dihexadec-9-enoylglycerol + Diphosphate  (cytoplasm)
   Genes: Haemophilus_influenzae_PittEE__.RAST.CDS.1497

58. Phosphatidylglycerol synthase (n-C16:1), EC 2.7.8.5
   CDP-1,2-dihexadec-9-enoylglycerol + Glycerol 3-phosphate → CMP + proton + Phosphatidylglycerophosphate (dihexadec-9-enoyl, n-C16:1)  (cytoplasm)
   Genes: Haemophilus_influenzae_PittEE__.RAST.CDS.536

59. phosphatidylglycerol phosphate phosphatase (n-C16:1), EC 3.1.3.27
   Water + Phosphatidylglycerophosphate (dihexadec-9-enoyl, n-C16:1) → Phosphatidylglycerol (dihexadec-9-enoyl, n-C16:1) + hydrogenphosphate  (cytoplasm)
   Genes: Haemophilus_influenzae_PittEE__.RAST.CDS.1038 or Haemophilus_influenzae_PittEE__.RAST.CDS.437

60. Phosphatidylserine syntase (n-C16:1), EC 2.7.8.8
   CDP-1,2-dihexadec-9-enoylglycerol + L-serine → CMP + proton + phosphatidylserine (dihexadec-9-enoyl, n-C16:1)  (cytoplasm)
   Genes: Haemophilus_influenzae_PittEE__.RAST.CDS.172

61. Phosphatidylserine decarboxylase (n-C16:1), EC 4.1.1.65
   proton + phosphatidylserine (dihexadec-9-enoyl, n-C16:1) → Carbon dioxide + phosphatidylethanolamine (dihexadec-9enoyl, n-C16:1)  (cytoplasm)
   Genes: Haemophilus_influenzae_PittEE__.RAST.CDS.498

62. Lysophospholipase L1 (2-acylglycerophosphotidate, n-C16:1), EC 3.1.1.5
   1-hexadec-9-enoyl-sn-glycerol 3-phosphate + Water → Glycerol 3-phosphate + proton + Hexadecenoate (n-C16:1)  (cytoplasm)
   Genes: Haemophilus_influenzae_PittEE__.RAST.CDS.1811

63. glycerol-3-phosphate acyltransferase (C18:0), EC 2.3.1.15
   Glycerol 3-phosphate + Octadecanoyl-ACP (n-C18:0ACP) → 1-octadecanoyl-sn-glycerol 3-phosphate + acyl carrier protein  (cytoplasm)
   Genes: Haemophilus_influenzae_PittEE__.RAST.CDS.1688 or (unknown gene and Haemophilus_influenzae_PittEE__.RAST.CDS.347)

64. 1-octadecanoyl-sn-glycerol 3-phosphate O-acyltransferase (n-C18:0), EC 2.3.1.51
   1-octadecanoyl-sn-glycerol 3-phosphate + Octadecanoyl-ACP (n-C18:0ACP) → acyl carrier protein + 1,2-dioctadecanoyl-sn-glycerol 3-phosphate  (cytoplasm)
   Genes: Haemophilus_influenzae_PittEE__.RAST.CDS.1706

65. Lysophospholipase L1 (2-acylglycerophosphotidate, n-C18:0), EC 3.1.1.5
   1-octadecanoyl-sn-glycerol 3-phosphate + Water → Glycerol 3-phosphate + proton + octadecanoate (n-C18:0)  (cytoplasm)
   Genes: Haemophilus_influenzae_PittEE__.RAST.CDS.1811

66. glycerol-3-phosphate acyltransferase (C18:1), EC 2.3.1.15
   Glycerol 3-phosphate + cis-octadec-11-enoyl-[acyl-carrier protein] (n-C18:1) → 1-octadec-11-enoyl-sn-glycerol 3-phosphate + acyl carrier protein  (cytoplasm)
   Genes: Haemophilus_influenzae_PittEE__.RAST.CDS.1688 or (unknown gene and Haemophilus_influenzae_PittEE__.RAST.CDS.347)

67. 1-octadec-7-enoyl-sn-glycerol 3-phosphate O-acyltransferase (n-C18:1), EC 2.3.1.51
   1-octadec-11-enoyl-sn-glycerol 3-phosphate + cis-octadec-11-enoyl-[acyl-carrier protein] (n-C18:1) → acyl carrier protein + 1,2-dioctadec-11-enoyl-sn-glycerol 3-phosphate  (cytoplasm)
   Genes: Haemophilus_influenzae_PittEE__.RAST.CDS.1706

68. CDP-diacylglycerol synthetase (n-C18:1), EC 2.7.7.41
   CTP + proton + 1,2-dioctadec-11-enoyl-sn-glycerol 3-phosphate → CDP-1,2-dioctadec-11-enoylglycerol + Diphosphate  (cytoplasm)
   Genes: Haemophilus_influenzae_PittEE__.RAST.CDS.1497

69. Phosphatidylglycerol synthase (n-C18:1), EC 2.7.8.5
   CDP-1,2-dioctadec-11-enoylglycerol + Glycerol 3-phosphate → CMP + proton + Phosphatidylglycerophosphate (dioctadec-11-enoyl, n-C18:1)  (cytoplasm)
   Genes: Haemophilus_influenzae_PittEE__.RAST.CDS.536

70. phosphatidylglycerol phosphate phosphatase (n-C18:1), EC 3.1.3.27
   Water + Phosphatidylglycerophosphate (dioctadec-11-enoyl, n-C18:1) → Phosphatidylglycerol (dioctadec-11-enoyl, n-C18:1) + hydrogenphosphate  (cytoplasm)
   Genes: Haemophilus_influenzae_PittEE__.RAST.CDS.1038 or Haemophilus_influenzae_PittEE__.RAST.CDS.437

71. Phosphatidylserine syntase (n-C18:1), EC 2.7.8.8
   CDP-1,2-dioctadec-11-enoylglycerol + L-serine → CMP + proton + phosphatidylserine (dioctadec-11-enoyl, n-C18:1)  (cytoplasm)
   Genes: Haemophilus_influenzae_PittEE__.RAST.CDS.172

72. Phosphatidylserine decarboxylase (n-C18:1), EC 4.1.1.65
   proton + phosphatidylserine (dioctadec-11-enoyl, n-C18:1) → Carbon dioxide + phosphatidylethanolamine (dioctadec-11-enoyl, n-C18:1)  (cytoplasm)
   Genes: Haemophilus_influenzae_PittEE__.RAST.CDS.498

73. Lysophospholipase L1 (2-acylglycerophosphotidate, n-C18:1), EC 3.1.1.5
   1-octadec-11-enoyl-sn-glycerol 3-phosphate + Water → Glycerol 3-phosphate + proton + octadecenoate (n-C18:1)  (cytoplasm)
   Genes: Haemophilus_influenzae_PittEE__.RAST.CDS.1811

74. anteisopentadecanoyl-glycerol-3-phosphate O-acyltransferase, EC 2.3.1.15
   fa4coa,Anteiso-C15:0 CoA Anteisopentadecanoyl-CoA + Glycerol 3-phosphate + proton → 1-anteisopentadecanoyl-sn-glycerol 3-phosphate (12-methyl-tetradecanoyl, anteiso-C15) + Coenzyme A  (cytoplasm)
   Genes: Haemophilus_influenzae_PittEE__.RAST.CDS.1688 or (unknown gene and Haemophilus_influenzae_PittEE__.RAST.CDS.347)

75. anteisopentadecanoyl-1-acylglycerol-3-phosphate O-acyltransferase, EC 2.3.1.51
   1-anteisopentadecanoyl-sn-glycerol 3-phosphate (12-methyl-tetradecanoyl, anteiso-C15) + fa4coa,Anteiso-C15:0 CoA Anteisopentadecanoyl-CoA → Coenzyme A + proton + 1,2-dianteisopentadecanoyl-sn-glycerol 3-phosphate (12-methyl-tetradecanoyl, anteiso-C15)  (cytoplasm)
   Genes: Haemophilus_influenzae_PittEE__.RAST.CDS.1706

76. anteisopentadecanoyl-phosphatidate cytidylyltransferase, EC 2.7.7.41
   CTP + proton + 1,2-dianteisopentadecanoyl-sn-glycerol 3-phosphate (12-methyl-tetradecanoyl, anteiso-C15) → CDP-1,2-dianteisopentadecanoylglycerol (12-methyl-tetradecanoyl, anteiso-C15) + Diphosphate  (cytoplasm)
   Genes: Haemophilus_influenzae_PittEE__.RAST.CDS.1497

77. anteisopentadecanoyl-CDPdiacylglycerolsn-glycerol-3-phosphate 3-phosphatidyltransferase, EC 2.7.8.5
   CDP-1,2-dianteisopentadecanoylglycerol (12-methyl-tetradecanoyl, anteiso-C15) + Glycerol 3-phosphate → CMP + proton + Phosphatidylglycerophosphate (12-methyl-tetradecanoyl, anteiso-C15)  (cytoplasm)
   Genes: Haemophilus_influenzae_PittEE__.RAST.CDS.536

78. anteisopentadecanoyl-Phosphatidylglycerophosphate phosphohydrolase, EC 3.1.3.27
   Water + Phosphatidylglycerophosphate (12-methyl-tetradecanoyl, anteiso-C15) → Phosphatidylglycerol (12-methyl-tetradecanoyl, anteiso-C15) + hydrogenphosphate  (cytoplasm)
   Genes: Haemophilus_influenzae_PittEE__.RAST.CDS.1038 or Haemophilus_influenzae_PittEE__.RAST.CDS.437

79. anteisopentadecanoyl-CDPdiacylglycerol-serine O-phosphatidyltransferase, EC 2.7.8.8
   CDP-1,2-dianteisopentadecanoylglycerol (12-methyl-tetradecanoyl, anteiso-C15) + L-serine → CMP + proton + Phosphatidylserine (12-methyl-tetradecanoyl, anteiso-C15)  (cytoplasm)
   Genes: Haemophilus_influenzae_PittEE__.RAST.CDS.172

80. anteisopentadecanoyl-phosphatidylserine decarboxylase, EC 4.1.1.65
   proton + Phosphatidylserine (12-methyl-tetradecanoyl, anteiso-C15) → Carbon dioxide + Phosphatidylethanolamine (12-methyl-tetradecanoyl, anteiso-C15)  (cytoplasm)
   Genes: Haemophilus_influenzae_PittEE__.RAST.CDS.498

81. anteisoheptadecanoyl-glycerol-3-phosphate O-acyltransferase, EC 2.3.1.15
   fa12coa,Anteiso-C17:0 CoA Anteisoheptadecanoyl-CoA + Glycerol 3-phosphate → 1-anteisoheptadecanoyl-sn-glycerol 3-phosphate (14-methyl-hexadecanoyl, anteiso-C17) + Coenzyme A  (cytoplasm)
   Genes: Haemophilus_influenzae_PittEE__.RAST.CDS.1688 or (unknown gene and Haemophilus_influenzae_PittEE__.RAST.CDS.347)

82. anteisoheptadecanoyl-1-acylglycerol-3-phosphate O-acyltransferase, EC 2.3.1.51
   1-anteisoheptadecanoyl-sn-glycerol 3-phosphate (14-methyl-hexadecanoyl, anteiso-C17) + fa12coa,Anteiso-C17:0 CoA Anteisoheptadecanoyl-CoA → Coenzyme A + 1,2-dianteisoheptadecanoyl-sn-glycerol 3-phosphate (14-methyl-hexadecanoyl, anteiso-C17)  (cytoplasm)
   Genes: Haemophilus_influenzae_PittEE__.RAST.CDS.1706

83. anteisoheptadecanoyl-phosphatidate cytidylyltransferase, EC 2.7.7.41
   CTP + proton + 1,2-dianteisoheptadecanoyl-sn-glycerol 3-phosphate (14-methyl-hexadecanoyl, anteiso-C17) → CDP-1,2-dianteisoheptadecanoylglycerol (14-methyl-hexadecanoyl, anteiso-C17) + Diphosphate  (cytoplasm)
   Genes: Haemophilus_influenzae_PittEE__.RAST.CDS.1497

84. anteisoheptadecanoyl-CDPdiacylglycerolsn-glycerol-3-phosphate 3-phosphatidyltransferase, EC 2.7.8.5
   CDP-1,2-dianteisoheptadecanoylglycerol (14-methyl-hexadecanoyl, anteiso-C17) + Glycerol 3-phosphate → CMP + proton + Phosphatidylglycerophosphate (14-methyl-hexadecanoyl, anteiso-C17)  (cytoplasm)
   Genes: Haemophilus_influenzae_PittEE__.RAST.CDS.536

85. anteisoheptadecanoyl-Phosphatidylglycerophosphate phosphohydrolase, EC 3.1.3.27
   Water + Phosphatidylglycerophosphate (14-methyl-hexadecanoyl, anteiso-C17) → Phosphatidylglycerol (14-methyl-hexadecanoyl, anteiso-C17) + hydrogenphosphate  (cytoplasm)
   Genes: Haemophilus_influenzae_PittEE__.RAST.CDS.1038 or Haemophilus_influenzae_PittEE__.RAST.CDS.437

86. anteisoheptadecanoyl-CDPdiacylglycerol-serine O-phosphatidyltransferase, EC 2.7.8.8
   CDP-1,2-dianteisoheptadecanoylglycerol (14-methyl-hexadecanoyl, anteiso-C17) + L-serine → CMP + proton + Phosphatidylserine (14-methyl-hexadecanoyl, anteiso-C17)  (cytoplasm)
   Genes: Haemophilus_influenzae_PittEE__.RAST.CDS.172

87. anteisoheptadecanoyl-phosphatidylserine decarboxylase, EC 4.1.1.65
   proton + Phosphatidylserine (14-methyl-hexadecanoyl, anteiso-C17) → Carbon dioxide + Phosphatidylethanolamine (14-methyl-hexadecanoyl, anteiso-C17)  (cytoplasm)
   Genes: Haemophilus_influenzae_PittEE__.RAST.CDS.498

88. isotetradecanoyl-glycerol-3-phosphate O-acyltransferase, EC 2.3.1.15
   Glycerol 3-phosphate + proton + fa1coa,Iso-C14:0 CoA Isotetradecanoyl-CoA → 1-isotetradecanoyl-sn-glycerol 3-phosphate (12-methyl-tridecanoyl, iso-C14) + Coenzyme A  (cytoplasm)
   Genes: Haemophilus_influenzae_PittEE__.RAST.CDS.1688 or (unknown gene and Haemophilus_influenzae_PittEE__.RAST.CDS.347)

89. isotetradecanoyl-1-acylglycerol-3-phosphate O-acyltransferase, EC 2.3.1.51
   1-isotetradecanoyl-sn-glycerol 3-phosphate (12-methyl-tridecanoyl, iso-C14) + fa1coa,Iso-C14:0 CoA Isotetradecanoyl-CoA → Coenzyme A + proton + 1,2-diisotetradecanoyl-sn-glycerol 3-phosphate (12-methyl-tridecanoyl, iso-C14)  (cytoplasm)
   Genes: Haemophilus_influenzae_PittEE__.RAST.CDS.1706